1232428.0 (lanl/friendlyNets): genome-scale metabolic model of Megasphaera massiliensis
File 1232428.0.xml in the GitHub repository lanl/friendlyNets.

The model has 1112 reactions, 1086 metabolites and 717 genes. Metabolites by compartment: cytosol 982, extracellular space 104.
The model file names no subsystems; reactions are grouped by the subsystem or pathway that their identifiers have in BiGG, VMH, KEGG or MetaCyc, so a group may be only a fragment of its pathway.

Subsystems (reactions, genes):
- Reactions with no subsystem: 244, 181
- Transport: 113, 87
- Exchange and demand reactions: 107, 0
- Purine metabolism: 58, 37
- Pyrimidine metabolism: 53, 33
- Porphyrin and chlorophyll metabolism: 35, 26
- Fatty acid biosynthesis: 28, 9
- Phenylalanine, tyrosine and tryptophan biosynthesis: 21, 22
- Lipopolysaccharide biosynthesis: 19, 18
- Glycine, serine and threonine metabolism: 17, 27
- Folate biosynthesis: 16, 13
- Cysteine and methionine metabolism: 16, 28
- Arginine and proline metabolism: 16, 18
- Nicotinate and nicotinamide metabolism: 16, 16
- Pentose and glucuronate interconversions: 14, 17
- Pantothenate and CoA biosynthesis: 13, 8
- Lysine biosynthesis: 13, 10
- Glycolysis / Gluconeogenesis: 13, 23
- Terpenoid backbone biosynthesis: 13, 6
- Alanine, aspartate and glutamate metabolism: 11, 27
- Fructose and mannose metabolism: 11, 9
- Ubiquinone and other terpenoid-quinone biosynthesis: 11, 14
- Histidine metabolism: 10, 11
- Valine, leucine and isoleucine biosynthesis: 10, 13
- Amino sugar and nucleotide sugar metabolism: 10, 8
- Pentose phosphate pathway: 10, 26
- Riboflavin metabolism: 9, 5
- Thiamine metabolism: 9, 7
- One carbon pool by folate: 9, 7
- Galactose metabolism: 8, 14
- Fatty acid elongation: 7, 3
- Pyruvate metabolism: 7, 7
- Peptidoglycan biosynthesis: 6, 4
- Starch and sucrose metabolism: 6, 5
- Glyoxylate and dicarboxylate metabolism: 6, 18
- Vitamin B6 metabolism: 6, 5
- Propanoate metabolism: 6, 11
- biotin biosynthesis I: 6, 5
- Streptomycin biosynthesis: 5, 7
- Citrate cycle (TCA cycle): 5, 5
- Methane metabolism: 4, 5
- Nitrogen metabolism: 4, 3
- Glycerolipid metabolism: 4, 9
- Valine, leucine and isoleucine degradation: 4, 3
- Phenylalanine metabolism: 4, 20
- Biotin metabolism: 4, 3
- superpathway of chorismate metabolism: 4, 1
- molybdenum cofactor biosynthesis: 4, 5
- Lysine degradation: 3, 2
- Fatty Acid Degradation: 3, 8
- Carbon fixation in photosynthetic organisms: 3, 10
- D-Glutamine and D-glutamate metabolism: 3, 3
- Glutathione metabolism: 3, 5
- beta-Alanine metabolism: 3, 3
- 6-hydroxymethyl-dihydropterin diphosphate biosynthesis II (Methanocaldococcus): 3, 0
- ubiquinol-8 biosynthesis (eukaryotic): 3, 0
- mevalonate pathway III (archaea): 3, 0
- Benzoate degradation: 2, 3
- Lipid A-core biosynthesis (E. coli K-12): 2, 2
- Taurine and hypotaurine metabolism: 2, 3
- Glycerophospholipid metabolism: 2, 1
- Sulfur metabolism: 2, 5
- Butanoate metabolism: 2, 3
- ATP biosynthesis: 2, 10
- adenosylcobalamin biosynthesis II (aerobic): 2, 1
- D-Alanine metabolism: 2, 2
- thiazole biosynthesis II (aerobic bacteria): 2, 2
- superpathway of (Kdo)2-lipid A biosynthesis: 1, 1
- (aminomethyl)phosphonate degradation: 1, 1
- 2-deoxy-D-glucose 6-phosphate degradation: 1, 1
- poly(ribitol phosphate) wall teichoic acid biosynthesis I (B. subtilis): 1, 1
- Cyanoamino acid metabolism: 1, 1
- L-lysine biosynthesis I: 1, 1
- glycerol degradation I: 1, 1
- catechol degradation to beta-ketoadipate: 1, 1
- Aminoacyl-tRNA biosynthesis: 1, 1
- Inositol phosphate metabolism: 1, 1
- rubber biosynthesis: 1, 1
- glycerol degradation V: 1, 4
- heterolactic fermentation: 1, 1
- Tyrosine metabolism: 1, 1
- ophiobolin F biosynthesis: 1, 1
- enterobacterial common antigen biosynthesis: 1, 1
- phenylmercury acetate degradation: 1, 1
- Selenocompound metabolism: 1, 1
- Aminobenzoate degradation: 1, 1
- 9-decynoate biosynthesis: 1, 1
- sedoheptulose bisphosphate bypass: 1, 2
- superpathway of fucose and rhamnose degradation: 1, 1
- thiamine diphosphate biosynthesis I (E. coli): 1, 1
- cytidylyl molybdenum cofactor biosynthesis: 1, 1
- biotin biosynthesis II: 1, 1
- thiazole biosynthesis I (facultative anaerobic bacteria): 1, 1
- reductive acetyl coenzyme A pathway I (homoacetogenic bacteria): 1, 1
- S-methyl-5'-thioadenosine degradation III: 1, 1
- methylerythritol phosphate pathway I: 1, 1
- glycogen degradation I: 1, 1
- Tryptophan metabolism: 1, 0
- L-lysine degradation VII: 1, 0
- Synthesis and degradation of ketone bodies: 1, 0
- long-chain fatty acid activation: 1, 0
- pyridoxal 5'-phosphate biosynthesis II: 1, 0
- superpathway of fatty acid biosynthesis II (plant): 1, 0
- fatty acid elongation -- saturated: 1, 0
- palmitate biosynthesis I (animals and fungi): 1, 0
- L-histidine degradation V: 1, 0
- mixed acid fermentation: 1, 0

Biomass reaction biomass: 0.00280616 Heme + 0.0311453 Phosphatidylglycerol dioctadecanoyl + 0.00280616 Mn2+ + 0.0250106 core oligosaccharide lipid A + 0.00280616 Ca2+ + 0.0311453 Stearoylcardiolipin (B. subtilis) + 0.00280616 Calomide + 0.00280616 Tetrahydrofolate + 0.00280616 Ubiquinone-8 + 0.00280616 Fe2+ + 0.0250106 Peptidoglycan polymer (n subunits) + 0.00280616 Menaquinone 8 + 0.00280616 Riboflavin + 0.00280616 NAD + 0.00280616 Siroheme + 40.1102 ATP + 0.219088 L-Glutamate + 0.0908319 UTP + 0.00280616 FMN + 0.00280616 Spermidine + 0.00280616 CoA + 0.0311453 phosphatidylethanolamine dioctadecanoyl + 0.00280616 Sulfate + 0.427934 L-Alanine + DNA replication + 0.00280616 Zn2+ + 0.211073 L-Threonine + 0.00280616 10-Formyltetrahydrofolate + 0.00280616 Pyridoxal phosphate + 0.00280616 BIOT + 0.00280616 ACP + 0.246697 L-Arginine + 0.00280616 S-Adenosyl-L-methionine + 0.0157642 TTP + Protein biosynthesis + 0.135407 GTP + 0.375389 L-Leucine + 0.00280616 GSH + 0.00280616 Co2+ + 0.00280616 Cu2+ + 0.200831 L-Aspartate + 0.184355 L-Proline + 0.0841036 CTP + 0.00280616 2-Demethylmenaquinone 8 + 0.241799 L-Isoleucine + 0.219088 L-Glutamine + 0.00280616 NADP + 0.00280616 5-Methyltetrahydrofolate + 0.50987 Glycine + 0.154519 L-Phenylalanine + RNA transcription + 0.00280616 Putrescine + 0.0162769 dCTP + 0.200831 L-Asparagine + 0.127801 L-Methionine + 0.00280616 UDP-N-acetylglucosamine + 0.0157642 dATP + 0.00280616 Cl- + 0.352233 L-Valine + 0.0250106 Bactoprenyl diphosphate + 0.120677 L-Tyrosine + 0.0472019 L-Tryptophan + 0.0162769 dGTP + 0.00280616 fe3 + 0.0761465 L-Cysteine + 0.00280616 TPP + 0.0792636 L-Histidine + 35.5403 H2O + 0.00280616 FAD + 0.179456 L-Serine + 0.00280616 K+ + 0.285438 L-Lysine + 0.00280616 Mg => Biomass + 0.00280616 apo-ACP + 40 ADP + 40 H+ + 0.4846 PPi + 39.9972 Phosphate + 0.00280616 Dimethylbenzimidazole + 0.0250106 Peptidoglycan polymer (n-1 subunits) + 0.00280616 Cobinamide